Methylococcus_capsulatus_Bath-GEM_v1.0 (xinlia/BuildGEM): genome-scale metabolic model of Methylococcus capsulatus str. Bath
File iMcBath2.xml in the GitHub repository xinlia/BuildGEM.

The model has 913 reactions, 879 metabolites and 675 genes. Metabolites by compartment: cytosol 765, periplasm 58, extracellular 54, inner membrane 2.
The model file names no subsystems; reactions are grouped by the subsystem or pathway that their identifiers have in BiGG, VMH, KEGG or MetaCyc, so a group may be only a fragment of its pathway.

Subsystems (reactions, genes):
- Cofactor and Prosthetic Group Biosynthesis: 102, 98
- Reactions with no subsystem: 94, 92
- Cell Envelope Biosynthesis: 66, 36
- Exchange and demand reactions: 60, 0
- Nucleotide Salvage Pathway: 52, 27
- Transport, Outer Membrane Porin: 33, 0
- Transport: 32, 49
- Inorganic Ion Transport and Metabolism: 30, 44
- Arginine and proline metabolism: 25, 22
- Transport, Inner Membrane: 23, 20
- Purine and Pyrimidine Biosynthesis: 19, 21
- Glycolysis / Gluconeogenesis: 19, 23
- tRNA charging: 18, 21
- Alternate Carbon Metabolism: 16, 15
- Tyrosine, Tryptophan, and Phenylalanine Metabolism: 16, 16
- Cysteine Metabolism: 15, 16
- Valine, leucine, and isoleucine metabolism: 15, 11
- Lipopolysaccharide Biosynthesis / Recycling: 14, 12
- Methionine Metabolism: 12, 11
- Citric Acid Cycle: 12, 13
- Threonine and Lysine Metabolism: 11, 11
- Pentose phosphate pathway: 11, 11
- Folate Metabolism: 10, 12
- Histidine metabolism: 9, 13
- Alanine and Aspartate Metabolism: 8, 11
- Vitamins and Cofactor Biosynthesis: 7, 8
- Pyruvate metabolism: 6, 13
- Transport, periplasmatic: 6, 1
- Glycine, serine and threonine metabolism: 6, 9
- Nucleotides: 6, 11
- Porphyrin and chlorophyll metabolism: 6, 7
- Glutamate metabolism: 6, 10
- Intracellular source/sink: 6, 0
- Fatty acid biosynthesis: 5, 7
- Glycine and Serine Metabolism: 5, 7
- Amino Acid Metabolism: 5, 8
- Biosynthesis of steroids: 5, 3
- Folate biosynthesis: 5, 3
- Oxidative Phosphorylation: 5, 20
- Membrane Lipid Metabolism: 4, 9
- Phenylalanine, tyrosine and tryptophan biosynthesis: 4, 4
- Valine, leucine and isoleucine biosynthesis: 4, 1
- Riboflavin metabolism: 3, 3
- Purine metabolism: 3, 6
- Nitrogen metabolism: 3, 5
- Nicotinate and nicotinamide metabolism: 3, 2
- Transport, Outer Membrane: 3, 0
- One carbon pool by folate: 3, 4
- Intracellular demand: 3, 0
- Fructose and mannose metabolism: 3, 3
- Glycerophospholipid metabolism: 3, 2
- Glyoxylate Metabolism: 3, 5
- NAD Metabolism: 3, 5
- Starch and sucrose metabolism: 3, 3
- Carbohydrate Metabolism: 2, 3
- Vitamins & Cofactor Biosynthesis: 2, 3
- Pantothenate and CoA biosynthesis: 2, 1
- Butanoate metabolism: 2, 7
- C5-Branched dibasic acid metabolism: 2, 3
- Transport, extracellular: 2, 0
- Glyoxylate and dicarboxylate metabolism: 2, 5
- Cholesterol metabolism: 2, 1
- Fatty acid activation: 2, 2
- Methylglyoxal Metabolism: 2, 2
- Sterol Metabolism: 2, 1
- Inositol phosphate metabolism: 2, 2
- TCA cycle: 2, 5
- Central Metabolism: 2, 3
- Steroid biosynthesis: 2, 1
- Peptidoglycan Metabolism: 2, 2
- Tyrosine metabolism: 1, 1
- Biosynthesis of unsaturated fatty acids: 1, 1
- Pyruvate Met: 1, 1
- Aminosugars metabolism: 1, 1
- Stickland Reaction: 1, 1
- Redox Metabolism: 1, 0
- Biomass and maintenance functions: 1, 0
- Biotin metabolism: 1, 1
- Stilbene, coumarine and lignin biosynthesis: 1, 1
- Cofactor and Prosthetic Group Biosynthesis, Porphyrin and Chlorophyll Metabolism: 1, 1
- Pyrimidine metabolism: 1, 1
- Glycerolipid metabolism: 1, 2
- Terpenoid backbone biosynthesis: 1, 1
- Phylloquinone biosynthesis: 1, 1
- D-arg and D-orn metabolism: 1, 1
- CoA Catabolism: 1, 1
- Fatty Acid Degradation: 1, 2
- Methane metabolism: 1, 8
- Glutathione metabolism: 1, 1
- Glycine, serine, alanine, and threonine metabolism: 1, 1
- Anaplerotic Reactions: 1, 1
- Valine, leucine and isoleucine degradation: 1, 1
- Energy Metabolism: 1, 3
- Cofactor biosynthesis: Vitamin B12: 1, 1
- Glycolysis / Gluconeogenesis;Alanine and aspartate metabolism: 1, 6
- CoA Biosynthesis: 1, 1
- Calvin cycle/Pentose phosphate pathway: 1, 1
- Tetrahydrobiopterin: 1, 1
- Carbon fixation: 1, 2
- Selenoamino acid metabolism: 1, 2
- Urea cycle/amino group metabolism: 1, 2
- Transport, ABC system: 1, 1

Biomass reaction BIOMASS_REACTION: 3e-06 2-dehydro-3-deoxy-6-phosphonato-D-gluconate(3-) [cytosol] + 0.006 2-phospho-D-glycerate [cytosol] + 0.00015 6-phosphonatooxy-D-gluconate [cytosol] + 0.0001 acetyl-CoA(4-) [cytosol] + 6e-08 adenosylcobalamin [cytosol] + 0.576 L-alanine zwitterion [cytosol] + 0.00022 S-adenosyl-L-methionine [cytosol] + 0.254 L-argininium(1+) [cytosol] + 0.119 L-asparagine zwitterion [cytosol] + 0.468 L-aspartate(1-) [cytosol] + 23.1119 ATP [cytosol] + 0.0698638 Ca(2+) [cytosol] + 0.001 citrate [cytosol] + 0.214386 Cl(-) [cytosol] + 3.15904e-06 Cardiolipin [cytosol] + 0.00022 CoA [cytosol] + 5.769e-05 Co(2+) [cytosol] + 0.002 Core oligosaccharide lipid A [extracellular] + 0.00186552 Cyclopropaneoctanoic acid 2-hexyl [cytosol] + 0.0442589 CTP(3-) [cytosol] + 0.00151072 Cu2+ [cytosol] + 0.038 L-cysteine zwitterion [cytosol] + 0.00866366 dATP [cytosol] + 0.0157182 dCTP(3-) [cytosol] + 0.0144679 dGTP(3-) [cytosol] + 0.0128285 hopan-22-ol [cytosol] + 0.00882698 dTTP(3-) [cytosol] + 0.003 beta-D-fructofuranose 6-phosphate(2-) [cytosol] + 0.00022 FAD [cytosol] + 0.001 D-fructofuranose 1,6-bisphosphate(4-) [cytosol] + 0.0059 Fe(2+) [cytosol] + 0.00022 flavin mononucleotide [cytosol] + 0.00022 FMNH2 [cytosol] + 0.001 fumarate(2-) [cytosol] + 0.003 D-glyceraldehyde 3-phosphate [cytosol] + 0.002 beta-D-glucose 6-phosphate(2-) [cytosol] + 0.249778 D-glucopyranose [cytosol] + 0.15 L-glutamine zwitterion [cytosol] + 0.519 L-glutamate [cytosol] + 0.484 glycine [cytosol] + 0.001 D-glycerate [cytosol] + 0.00022 glutathione [cytosol] + 0.0408467 GTP [cytosol] + 17.7758 H2O [cytosol] + 0.0155899 palmitate [cytosol] + 0.104 L-histidine zwitterion [cytosol] + 0.00179858 Heptadecanoate C170 [cytosol] + 0.242 L-isoleucine zwitterion [cytosol] + 0.00016652 myo-inositol [cytosol] + 0.176478 K(+) [cytosol] + 0.00515564 lanosterol [cytosol] + 0.415 L-leucine zwitterion [cytosol] + 0.277 L-lysinium(1+) [cytosol] + 0.004 (S)-malate [cytosol] + 0.13 L-methionine zwitterion [cytosol] + 0.123431 Mg(2+) [cytosol] + 1.8e-05 Manganese(2+) [cytosol] + 0.0391478 Na(+) [cytosol] + 0.00106469 nicotinate [cytosol] + 0.002 NAD(+) [cytosol] + 0.002 NADH(2-) [cytosol] + 0.001 NADP(+) [cytosol] + 0.001 NADPH [cytosol] + 3.4e-05 Nickel [cytosol] + 8.548e-05 stearate [cytosol] + 0.00014349 Octadecenoate (n-C18:1) [cytosol] + 9.37385e-06 Phosphatidylcholine [cytosol] + 9.13426e-05 Phosphatidylethanolamin [cytosol] + 0.005 phosphoenolpyruvate [cytosol] + 0.053 peptido_MC [cytosol] + 1.53808e-05 Phosphatidylglycerol [cytosol] + 0.185 L-phenylalanine [cytosol] + 0.00022 heme b [cytosol] + 0.248 L-proline [cytosol] + 0.00023422 Pentadecanoate C150 [cytosol] + 0.015 pyruvate [cytosol] + 0.00022 Ubiquinol-8 [inner membrane] + 0.00019396 riboflavin [cytosol] + 0.001 D-ribulose 5-phosphate(2-) [cytosol] + 0.246 L-serine [cytosol] + 0.0133912 squalene [cytosol] + 0.002 succinate(2-) [cytosol] + 2.865e-05 Thiamine diphosphate [cytosol] + 0.271 L-threonine zwitterion [cytosol] + 0.093 L-tryptophan zwitterion [cytosol] + 0.0014565 Tetradecanoate (n-C14:0) [cytosol] + 0.00017921 Tetradecenoate (n-C14:1) [cytosol] + 0.132 L-tyrosine zwitterion [cytosol] + 0.0256077 UTP (3-) [cytosol] + 0.36 L-valine zwitterion [cytosol] + 0.001 Zinc [cytosol] => 23.0874 ADP [cytosol] + 23.0874 H(+) [cytosol] + 22.8874 phosphate [cytosol] + 0.182825 diphosphate(3-) [cytosol]